Leptolyngbya_sp.O-77 (paromita98/RECONSTRUCTION-OF-GENOME-SCALE-METABOLIC-MODEL): 2,4,5-trichlorophenoxyacetate degradation
Organism: an organism or community that the file does not name
3 reactions and 4 genes.

- H+ + NADH + Maleylacetate -> NAD + 3-Oxoadipate in the cytosol. 3-oxoadipate:NAD+ oxidoreductase (EC 1.3.1.32), encoded by NZ_AP017367_1_1610147_1608759 or NZ_AP017367_1_3377045_3378466 or NZ_AP017367_1_3406301_3404772 or NZ_AP017367_1_834829_833447.
- H+ + NADPH + Maleylacetate -> NADP + 3-Oxoadipate in the cytosol. 3-oxoadipate:NADP+ oxidoreductase (EC 1.3.1.32), encoded by NZ_AP017367_1_1610147_1608759 or NZ_AP017367_1_3377045_3378466 or NZ_AP017367_1_3406301_3404772 or NZ_AP017367_1_834829_833447.
- H+ + NADH + 5-Methylmaleylacetate -> NAD + 2-Methyl-3-oxoadipate in the cytosol. maleylacetate reductase (EC 1.3.1.32), encoded by NZ_AP017367_1_1610147_1608759 or NZ_AP017367_1_3377045_3378466 or NZ_AP017367_1_3406301_3404772 or NZ_AP017367_1_834829_833447.